# Valine, leucine and isoleucine biosynthesis - Agarivorans sp. QJM3NY_29
KEGG pathway agaq00290
Organism: Agarivorans sp. QJM3NY_29 (Prokaryotes > Bacteria > other Gammaproteobacteria > Agarivorans)
Genes are placed on KEGG's reference pathway by orthology. The organism may not use every step.
Only part of this genome's gene assignments is listed here.
Class: Metabolism > Amino acid metabolism

## Reactions
(S)-2-Acetolactate <=> 3-Hydroxy-3-methyl-2-oxobutanoic acid (R05071, EC 1.1.1.86). Catalysed by ketol-acid reductoisomerase: ilvC (ACRRS0_09175).
3-Hydroxy-3-methyl-2-oxobutanoic acid <=> (R)-2,3-Dihydroxy-3-methylbutanoate. (R)-2,3-Dihydroxy-3-methylbutanoate + NADP+ <=> 3-Hydroxy-3-methyl-2-oxobutanoic acid + NADPH + H+ (R04440, EC 1.1.1.86). Catalysed by ketol-acid reductoisomerase: ilvC.
(S)-2-Aceto-2-hydroxybutanoate <=> (R)-3-Hydroxy-3-methyl-2-oxopentanoate (R05069, EC 1.1.1.86). Catalysed by ketol-acid reductoisomerase: ilvC.
(R)-3-Hydroxy-3-methyl-2-oxopentanoate <=> (R)-2,3-Dihydroxy-3-methylpentanoate. (R)-2,3-Dihydroxy-3-methylpentanoate + NADP+ <=> (R)-3-Hydroxy-3-methyl-2-oxopentanoate + NADPH + H+ (R05068, EC 1.1.1.86). Catalysed by ketol-acid reductoisomerase: ilvC.
